One subsystem of Mycobacterium_fortuitum_subsp_fortuitum_DSM_46621 (opencobra/cobratoolbox), a genome-scale metabolic model of Mycolicibacterium fortuitum: 10 reactions and 13 genes.

- H+ + H2O + cytosine -> Ammonium + uracil in the cytosol. Cytosine deaminase (EC 3.5.4.1), encoded by g.25575.CDS.2861 or g.25575.CDS.690.
- H+ + H2O + Cytidine -> Ammonium + Uridine in the cytosol. cytidine deaminase (EC 3.5.4.5), encoded by g.25575.CDS.2119 or g.25575.CDS.2481.
- 2 H2O + dCTP -> Ammonium + Diphosphate + dUMP in the cytosol. dCTP aminohydrolase (dUMP-forming), encoded by g.25575.CDS.2119.
- H+ + H2O + Deoxycytidine -> Ammonium + Deoxyuridine in the cytosol. deoxycytidine deaminase (EC 3.5.4.5), encoded by g.25575.CDS.2119 or g.25575.CDS.2481.
- H2O + 5,6-dihydrouracil -> H+ + N-carbamoyl-beta-alaninate in the cytosol. dihydropyrimidinase (5,6-dihydrouracil) (EC 3.5.2.2), encoded by g.25575.CDS.1766 or g.25575.CDS.5112 or g.25575.CDS.1362 or g.25575.CDS.2573 or g.25575.CDS.3298.
- H2O + 5,6-dihydrothymine -> H+ + 3-Ureidoisobutyrate in the cytosol. dihydropyrimidinase (dihydrothymine) (EC 3.5.2.2), encoded by g.25575.CDS.5112 or g.25575.CDS.1362 or g.25575.CDS.2573 or g.25575.CDS.3298 or g.25575.CDS.1766.
- H2O + dUTP -> H+ + Diphosphate + dUMP in the cytosol. dUTP diphosphatase (EC 3.6.1.-, 3.6.1.23, 3.6.1.9), encoded by g.25575.CDS.2027 or g.25575.CDS.105.
- H+ + H2O + 5-Methylcytosine -> Ammonium + Thymine in the cytosol. 5-Methylcytosine aminohydrolase, encoded by g.25575.CDS.2861 or g.25575.CDS.690.
- phosphate + Thymidine <-> 2-Deoxy-D-ribose 1-phosphate + Thymine in the cytosol. thymidine phosphorylase (EC 2.4.2.2, 2.4.2.4), encoded by g.25575.CDS.2624.
- H2O + P1,P4-Bis(5-uridyl) tetraphosphate; UppppU <-> 2 H+ + UMP + UTP in the cytosol. P1,P4-Bis(5-nucleosyl)-tetraphosphate nucleotidohydrolase, encoded by g.25575.CDS.5932.

Subsystem: Pyrimidine catabolism